Organism: Saccharomyces cerevisiae
Category: Metabolite Pathway / Metabolic

Description:
The biosynthesis of cardiolipin (CL) begins in the endoplasmic reticulum. Glycerone phosphate interacts with an NADPH resulting in the release of NADP and glycerol 3-phosphate. Glycerol 3-phosphate reacts with glycerol-3-phosphate O-acyltransferase resulting in the release of 1-acyl-sn-glycerol 3-phosphate (lysophosphatidic acid or LysoPA). The resulting compound reacts with an acyl-CoA via lysophosphatidate acyltransferase, resulting in the release of a phosphatidic acid (PA or 1,2-diacyl-sn-glycerol 3-phosphate). Phosphatidic acid is transported to the mitochondrial outer membrane. Once in, it gets transported into the mitochondrial inner membrane. The phosphatidic acid reacts with cytidine triphosphate through a phosphatidate cytidyltransferase resulting in the release of a CDP-diacylglycerol (CDP-DG). The resulting compound reacts with a glycerol 3-phosphate through a CDP-diacylglycerol-glycerol-3-phosphate 3-phosphatidyltransferase resulting in the release of cytidine monophosphate and phosphatidylglycerophosphate (PGP). PGP reacts with phosphatidylglycerophosphatase GEP4 resulting in the release of phosphatidylglycerol (PG). PG reacts with a CDP-DG through a cardiolipin synthase resulting in the release of CL and cytidine monophosphate. Cardiolipin remodelling begins with the removal of an acyl chain to form 1-monolysocardiolipin (1-MLCL) via the lipase Cld1p. This is followed by the enzyme Taz1p transferring an acyl chain from a phospholipid (e.g. phosphatidylcholine) to reform cardiolipin.

Proteins:
Glycerol-3-phosphate O-acyltransferase 2 (GPT2, P36148); Glycerol-3-phosphate O-acyltransferase 1 (SCT1, P32784); acyl-CoA:lyso-phospholipid acyltransferase (ALE1, Q08548); Probable 1-acyl-sn-glycerol-3-phosphate acyltransferase (SLC1, P33333); Lipase 4 (TGL4, P36165); Lysophosphatidic acid:oleoyl-CoA acyltransferase 1 (LOA1, Q06508); Lipase 5 (TGL5, Q12043); CDP-diacylglycerol--glycerol-3-phosphate 3-phosphatidyltransferase (PGS1, P25578); Phosphatidate cytidylyltransferase, mitochondrial (TAM41, P53230); Phosphatidylglycerophosphatase GEP4, mitochondrial (GEP4, P38812); Protein UPS1, mitochondrial (UPS1, Q05776); Mitochondrial distribution and morphology protein 34 (MDM34, P53083); Phosphatidate cytidylyltransferase (CDS1, P38221); Mitochondrial distribution and morphology protein 35 (MDM35, O60200); Maintenance of mitochondrial morphology protein 1 (MMM1, P41800); Mitochondrial distribution and morphology protein 10 (MDM10, P18409); Mitochondrial distribution and morphology protein 12 (MDM12, Q92328); Cardiolipin synthase (CMP-forming) (CRD1, Q07560); lipase Cldp1 (CENPK1137D_3078, N1P9W4); transacylase Taz1p (CENPK1137D_1833, N1NWI7)

Metabolites:
(2E)-Hexadecenoyl-CoA; 1-MLCL(0:0/16:0/16:0/16:0); 1-palmitoylglycerol 3-phosphate; 2-MLCL(16:0/16:0/16:0/0:0); CDP-DG(12:0/16:1(9Z)); CDP-DG(20:1(11Z)/24:0); CL(12:0/16:1(9Z)/20:1(11Z)/24:0); Coenzyme A; Cytidine monophosphate; Cytidine triphosphate; Glycerol 3-phosphate; Glycerone phosphate; Hydrogen Ion; NADP; NADPH; PA(12:0/16:1(9Z)); PG(16:0/16:0); PGP(16:0/16:0); Palmityl-CoA; Phosphate; Pyrophosphate; Water

Steps:
1. Hydrogen Ion + Glycerone phosphate + NADPH => NADP + Glycerol 3-phosphate
2. (2E)-Hexadecenoyl-CoA + Glycerol 3-phosphate => Coenzyme A + 1-palmitoylglycerol 3-phosphate; enzyme: Glycerol-3-phosphate O-acyltransferase (GPT2, SCT1)
3. Palmityl-CoA + 1-palmitoylglycerol 3-phosphate => Coenzyme A + PA(12:0/16:1(9Z)); enzyme: oleoyl-CoA: lysophosphatidate acyltransferase (LOA1, ALE1, TGL4, SLC1, TGL5)
4. Transport: PA(12:0/16:1(9Z)) [Endoplasmic Reticulum] => PA(12:0/16:1(9Z)) [Mitochondrial Outer Membrane]; transporter: ERMES COMPLEX (MMM1, MDM12, MDM10, MDM34)
5. Transport: PA(12:0/16:1(9Z)) [Mitochondrial Outer Membrane] => PA(12:0/16:1(9Z)) [Inner Membrane]; transporter: Ups1/Mdm35p heterodimer (UPS1, MDM35)
6. PA(12:0/16:1(9Z)) + Cytidine triphosphate + Hydrogen Ion => CDP-DG(12:0/16:1(9Z)) + Pyrophosphate; enzyme: Phosphatidate cytidylyltransferase (CDS1, TAM41); EC 2.7.7.41
7. CDP-DG(12:0/16:1(9Z)) + Glycerol 3-phosphate => Cytidine monophosphate + PGP(16:0/16:0) + Hydrogen Ion; enzyme: CDP-diacylglycerol--glycerol-3-phosphate 3-phosphatidyltransferase (PGS1); EC 2.7.8.5
8. Water + PGP(16:0/16:0) => PG(16:0/16:0) + Phosphate; enzyme: Phosphatidylglycerophosphatase GEP4, mitochondrial (GEP4); EC 3.1.3.27
9. PG(16:0/16:0) + CDP-DG(20:1(11Z)/24:0) => Cytidine monophosphate + Hydrogen Ion + CL(12:0/16:1(9Z)/20:1(11Z)/24:0); enzyme: Cardiolipin synthase (CMP-forming) (CRD1); EC 2.7.8.41
10. CL(12:0/16:1(9Z)/20:1(11Z)/24:0) => CL(12:0/16:1(9Z)/20:1(11Z)/24:0) (the change is not specified)
11. CL(12:0/16:1(9Z)/20:1(11Z)/24:0) => 1-MLCL(0:0/16:0/16:0/16:0); enzyme: lipase Cldp1 (CENPK1137D_3078)
12. 1-MLCL(0:0/16:0/16:0/16:0) => 2-MLCL(16:0/16:0/16:0/0:0)
13. 2-MLCL(16:0/16:0/16:0/0:0) => 2-MLCL(16:0/16:0/16:0/0:0) (the change is not specified)
14. 2-MLCL(16:0/16:0/16:0/0:0) => CL(12:0/16:1(9Z)/20:1(11Z)/24:0); enzyme: transacylase Taz1p (CENPK1137D_1833)

References:
PMID 8196651, PMID 7961476, PMID 15210723, PMID 7476212, PMID 8789261, PMID 9169874, PMID 11544256, PMID 8196765, PMID 24374639, PMID 7608137, PMID 1332308, PMID 8972579, PMID 8203164

Pathway: Cardiolipin Biosynthesis CL(12:0/16:1(9Z)/20:1(11Z)/24:0) (SMP0006702, PW007500)